pyrimidine ribonucleosides salvage III in an organism or community that the file does not name
Subsystem of Mada85 (Talon-Jost/SynCom), a genome-scale metabolic model of an organism or community that the file does not name. It holds 3 reactions and 2 genes.

- H2O + Uridine <-> Uracil + D-Ribose in the cytosol. Uridine ribohydrolase (EC 3.2.2.3), encoded by gnl_DSMZ_unitig_0_quiver_consensus_3012276_3010807.
- H2O + Uridine <-> Uracil + beta-D-Ribofuranose in the cytosol. Uridine ribohydrolase (EC 3.2.2.3), encoded by gnl_DSMZ_unitig_0_quiver_consensus_3012276_3010807.
- H2O + H+ + Creatinine -> NH3 + N-Methylhydantoin in the cytosol. Creatinine iminohydrolase (EC 3.5.4.21), encoded by gnl_DSMZ_unitig_0_quiver_consensus_998036_998674.